Pentose and glucuronate interconversions in Escherichia coli TA143
Subsystem of AGORA2 Escherichia coli TA143, a genome-scale metabolic model of Escherichia coli TA143, version 2.01. It holds 16 reactions and 16 genes.

1. arabinose-5-phosphate isomerase, EC 5.3.1.13
   D-ribulose 5-phosphate(2-) ⇌ D-Arabinose 5-phosphate  (cytosol)
   Genes: ECMG_RS07275 or ECMG_RS06075

2. altronate hydrolase, EC 4.2.1.7
   D-Altronate → 2-Dehydro-3-deoxy-D-gluconate + H2O  (cytosol)
   Genes: ECMG_RS06580

3. 2-dehydro-3-deoxygluconokinase, EC 2.7.1.178, 2.7.1.45
   2-Dehydro-3-deoxy-D-gluconate + ATP → 2-Dehydro-3-deoxy-D-gluconate 6-phosphate + ADP + H+  (cytosol)
   Genes: ECMG_RS04475

4. L-arabinose isomerase, EC 5.3.1.4
   L-arabinose ⇌ L-Ribulose  (cytosol)
   Genes: ECMG_RS21405

5. glucuronate isomerase (D-glucuronate), EC 5.3.1.12
   D-glucuronate ⇌ D-Fructuronate  (cytosol)
   Genes: ECMG_RS06575

6. Mannonate oxidoreductase, EC 1.1.1.57
   D-Mannonate + NAD+ ⇌ D-Fructuronate + H+ + NADH  (cytosol)
   Genes: ECMG_RS00610 or ECMG_RS14190

7. glucuronate isomerase (D-galacturonate), EC 5.3.1.12
   D-Galacturonate ⇌ D-Tagaturonate  (cytosol)
   Genes: ECMG_RS06575

8. tagaturonate reductase, EC 1.1.1.58
   D-Altronate + NAD+ ⇌ H+ + NADH + D-Tagaturonate  (cytosol)
   Genes: ECMG_RS14310

9. 3-keto-L-gulonate 6-phosphate decarboxylase, EC 4.1.1.85
   3-keto-L-gulonate-6-phosphate + H+ → CO2 + L-Xylulose 5-phosphate  (cytosol)
   Genes: ECMG_RS01095

10. L-ribulose-5-phosphate 3-epimerase, EC 5.1.3.22, 5.-.-.-
   L-Ribulose 5-phosphate ⇌ L-Xylulose 5-phosphate  (cytosol)
   Genes: 656437.3.3799_38.peg

11. D-mannonate hydrolyase, EC 4.2.1.8
   D-Mannonate → 2-Dehydro-3-deoxy-D-gluconate + H2O  (cytosol)
   Genes: ECMG_RS00615

12. L-ribulose-phosphate 4-epimerase, EC 5.1.3.4
   L-Ribulose 5-phosphate ⇌ D-xylulose 5-phosphate(2-)  (cytosol)
   Genes: ECMG_RS21410

13. Rhamnulokinase, EC 2.7.1.5
   ATP + L-xylulose ⇌ ADP + H+ + L-Xylulose 1-phosphate  (cytosol)
   Genes: ECMG_RS02535

14. xylose isomerase, EC 5.3.1.5
   aldehydo-D-xylose ⇌ D-xylulose  (cytosol)
   Genes: ECMG_RS04275

15. 3-Dehydro-L-gulonate:NAD+ 2-oxidoreductase, EC 1.1.1.130
   3-dehydro-L-gulonate + NADP+ ⇌ (4R,5S)-4,5,6-trihydroxy-2,3-dioxohexanoate + H+ + NADPH  (cytosol)
   Genes: ECMG_RS04230

16. 2,3 dioxo-L-gulonate reductase, EC 1.1.1.-
   (4R,5S)-4,5,6-trihydroxy-2,3-dioxohexanoate + H+ + NADH → 3-dehydro-L-gulonate + NAD+  (cytosol)
   Genes: ECMG_RS04230